Path2Models BMID000000140247: Lysine degradation
Organism: Pseudomonas aeruginosa (strain UCBPP-PA14)
11 reactions and 39 genes.
The model assigns no subsystems; reactions are grouped by the KEGG pathway of their KEGG reaction, so a group may be only a fragment of its pathway. Arrows are two-way because the pipeline did not curate directions.

1. (S)-3-Hydroxybutanoyl-CoA hydro-lyase (MNXR1863_i), EC 4.2.1.-, 4.2.1.116, 4.2.1.17, 4.2.1.55
   H2O + crotonoyl-CoA(4-) ⇌ (S)-3-hydroxybutanoyl-CoA(4-)  (intracellular)
   Genes: PA14_19740 or PA14_25080 or PA14_40980 or PA14_41950 or PA14_42080 or MetaCyc_GI5K_2158_MONOMER or MetaCyc_GI5K_2293_MONOMER or MetaCyc_GI5K_4139_MONOMER or MetaCyc_GI5K_4437_MONOMER or MetaCyc_GI5K_4577_MONOMER or MetaCyc_GI5K_5369_MONOMER
   KEGG R03026

2. (S)-3-Hydroxybutanoyl-CoA:NAD+ oxidoreductase (MNXR2899_i), EC 1.1.1.157, 1.1.1.211, 1.1.1.35
   H(+) + NADH(2-) + acetoacetyl-CoA(4-) ⇌ (S)-3-hydroxybutanoyl-CoA(4-) + NAD(+)  (intracellular)
   Genes: PA14_25080 or PA14_42080 or PA14_17860 or PA14_43460 or PA14_71140
   KEGG R01975

3. glutarate-semialdehyde:NAD+ oxidoreductase (MNXR4009_i), EC 1.2.1.20
   2 H(+) + NADH(2-) + glutarate(2-) ⇌ 5-oxopentanoate + H2O + NAD(+)  (intracellular)
   Genes: PA14_03430
   KEGG R02401

4. 4-Trimethylammoniobutanal:NAD+ 1-oxidoreductase (MNXR6959_i), EC 1.2.1.3, 1.2.1.47
   H2O + NAD(+) + 4-trimethylammoniobutanal ⇌ 2 H(+) + NADH(2-) + 4-(trimethylammonio)butanoate  (intracellular)
   Genes: PA14_11810 or PA14_38840 or PA14_51050 or PA14_64740
   KEGG R03283

5. Butanoyl-CoA:(acceptor) 2,3-oxidoreductase (MNXR410_i), EC 1.3.1.44, 1.3.8.1, 1.3.99.2
   H(+) + NADH(2-) + crotonoyl-CoA(4-) ⇌ butanoyl-CoA + NAD(+)  (intracellular)
   Genes: PA14_66350 or PA14_27730 or PA14_31580 or PA14_35970 or PA14_44590 or PA14_49080 or PA14_51120 or PA14_52900 or PA14_66040
   KEGG R01171

6. 5-Aminopentanoate:2-oxoglutarate aminotransferase (MNXR30727_i), EC 2.6.1.48
   5-oxopentanoate + L-glutamate ⇌ 2-oxoglutarate + 5-aminopentanoate  (intracellular)
   Genes: PA14_03450
   KEGG R02274

7. Acetyl-CoA:acetyl-CoA C-acetyltransferase (MNXR341_i), EC 2.3.1.16, 2.3.1.9
   CoA + acetoacetyl-CoA(4-) ⇌ 2 acetyl-CoA(4-)  (intracellular)
   Genes: PA14_13090 or PA14_17880 or PA14_31530 or PA14_38630 or PA14_42090 or PA14_63250
   KEGG R00238

8. 2-Oxoadipate:lipoamde 2-oxidoreductase(decarboxylating and acceptor-succinylating) (MNXR48472_i), EC 1.2.4.2
   2 H(+) + 2-oxoadipate(2-) + Enzyme N6-(lipoyl)lysine ⇌ CO(2) + [Dihydrolipoyllysine-residue succinyltransferase] S-glutaryldihydrolipoyllysine  (intracellular)
   Genes: PA14_44010
   KEGG R01940

9. Glutaryl-CoA:dihydrolipoamide S-succinyltransferase (MNXR15077_i), EC 2.3.1.61
   dihydrolipoylprotein + glutaryl-CoA(5-) ⇌ CoA + [Dihydrolipoyllysine-residue succinyltransferase] S-glutaryldihydrolipoyllysine  (intracellular)
   Genes: PA14_44000
   KEGG R02571

10. Glutaryl-CoA:(acceptor) 2,3-oxidoreductase (decarboxylating) (MNXR58248_i), EC 1.3.8.6, 1.3.99.7
   CO(2) + crotonoyl-CoA(4-) + a reduced electron-transfer flavoprotein ⇌ Electron-transferring flavoprotein + glutaryl-CoA(5-)  (intracellular)
   Genes: PA14_05840
   KEGG R02488

11. L-lysine carboxy-lyase (cadaverine-forming) (MNXR3346_i), EC 4.1.1.18
   H(+) + L-lysinium(1+) ⇌ CO(2) + cadaverine  (intracellular)
   Genes: MetaCyc_GI5K_3789_MONOMER
   KEGG R00462